Fructose and mannose metabolism in Staphylococcus aureus subsp aureus IS K
Subsystem of AGORA2 Staphylococcus aureus subsp aureus IS K, a genome-scale metabolic model of Staphylococcus aureus subsp aureus IS K, version 2.01. It holds 5 reactions and 5 genes.

- D-Fructose 1-phosphate ⇌ Dihydroxyacetone phosphate + D-Glyceraldehyde in the cytosol. D-Fructose 1-Phosphate D-Glyceraldehyde-3-Phosphate-Lyase (EC 4.1.2.13), encoded by ISK_RS03250. Rhea 30854; KEGG R02568; MetaNetX MNXR99460.
- ATP + D-Mannose → ADP + proton + D-Mannose 6-phosphate in the cytosol. Hexokinase (D-Mannose:ATP) (EC 2.7.1.1, 2.7.1.7), no gene assigned. Rhea 11031; KEGG R01326; MetaNetX MNXR95795.
- D-Mannose 6-phosphate ⇌ D-Fructose 6-phosphate in the cytosol. Mannose-6-Phosphate Isomerase (EC 5.3.1.8), encoded by ISK_RS02980 or ISK_RS03155. KEGG R01819; MetaNetX MNXR101382.
- D-Mannose 1-phosphate ⇌ D-Mannose 6-phosphate in the cytosol. Phosphomannomutase (EC 5.4.2.8), encoded by ISK_RS03840. Rhea 11143; KEGG R01818; MetaNetX MNXR101729.
- ATP + D-Fructose → ADP + D-Fructose 6-phosphate + proton in the cytosol. Hexokinase (D-Fructose:ATP) (EC 2.7.1.1, 2.7.1.4), encoded by ISK_RS10560. KEGG R00867; MetaNetX MNXR100614.